A KEGG organism pathway
Organism: Haemophilus influenzae F3031 (nontypeable) (Prokaryotes > Bacteria > other Gammaproteobacteria > Haemophilus)
Genes are placed on KEGG's reference pathway by orthology. The organism may not use every step.

Reactions
  D-Glucose 1-phosphate => UDP-glucose. UTP + D-Glucose 1-phosphate <=> Diphosphate + UDP-glucose (R00289, EC 2.7.7.9). Catalysed by UTP--glucose-1-phosphate uridylyltransferase: galU (HIBPF_14960).
  D-Ribulose 5-phosphate <=> D-Xylulose 5-phosphate (R01529, EC 5.1.3.1). Catalysed by ribulose-phosphate 3-epimerase: HIBPF_17620.
  D-Arabinose <=> D-Ribulose (R01577, EC 5.3.1.3). Catalysed by L-fucose/D-arabinose isomerase: HIBPF_15960.
  D-Ribulose => D-Ribulose 1-phosphate. ATP + D-Ribulose <=> ADP + D-Ribulose 1-phosphate (R12695, EC 2.7.1.51). Catalysed by L-fuculokinase: HIBPF_15970.
  D-Ribulose 1-phosphate <=> Glycerone phosphate + Glycolaldehyde (R12696, EC 4.1.2.17). Catalysed by L-fuculose-phosphate aldolase: HIBPF_15990.

Name of this pathway: Pentose and glucuronate interconversions - Haemophilus influenzae F3031 (nontypeable)
KEGG pathway hif00040
Class: Metabolism > Carbohydrate metabolism
